Riboflavin metabolism in an organism or community that the file does not name
Subsystem of Model Exported from COBRA Toolbox (emilpaulitz/PCM), a genome-scale metabolic model of an organism or community that the file does not name. It holds 12 reactions and 6 genes.

reaction | equation | compartment | EC | gene rule | PMID
R00425: GTP 7,8-8,9-dihydrolase (diphosphate-forming) | 4 H2O, water + Guanosine triphosphate ⇌ 2 Orthophosphate + Formate + H+, proton + 2,5-Diamino-6-(5-phospho-D-ribosylamino)pyrimidin-4(3H)-one | chloroplast | 3.5.4.25 | ATSah_0_5G62420 | -
R07280: 5-amino-6-(5-phospho-D-ribitylamino)uracil phosphohydrolase | H2O, water + 5-Amino-6-(5'-phospho-D-ribitylamino)uracil ⇌ Orthophosphate + 2 H+, proton + 5-Amino-6-(1-D-ribitylamino)uracil | chloroplast | 3.1.3.104 | ATSah_0_4G19500 | -
R07281: D-ribulose 5-phosphate formate-lyase (L-3,4-dihydroxybutan-2-one 4-phosphate-forming) | H+, proton + Ribulose 5-phosphate → Formate + L-3,4-Dihydroxybutan-2-one 4-phosphate | chloroplast | 4.1.99.12 | ATSah_0_2G23480 or ATSah_0_5G62420 | -
R04457: lumazine synthase; 2.5.1.78 | 5-Amino-6-(1-D-ribitylamino)uracil + L-3,4-Dihydroxybutan-2-one 4-phosphate ⇌ 2 H2O, water + Orthophosphate + 2 H+, proton + 6,7-Dimethyl-8-(D-ribityl)lumazine | chloroplast | 2.5.1.78 | - | -
R03459: diaminohydroxyphosphoribosylaminopyrimidine deaminase; 3.5.4.26 | H2O, water + H+, proton + 2,5-Diamino-6-(5-phospho-D-ribosylamino)pyrimidin-4(3H)-one → Ammonia + 5-Amino-6-(5'-phosphoribosylamino)uracil | chloroplast | 3.5.4.26 | ATSah_0_4G28640 | -
R03458: aminodioxyphosphoribosylaminopyrimidine reductase; 1.1.1.193 | NADPH + H+, proton + 5-Amino-6-(5'-phosphoribosylamino)uracil → NADP+ + 5-Amino-6-(5'-phospho-D-ribitylamino)uracil | chloroplast | 1.1.1.193 | ATSah_0_4G28640 | -
R00160: FAD nucleotidohydrolase; 3.6.1.18 | H2O, water + FAD; Flavin adenine dinucleotide → Adenosine 5-monophosphate + 2 H+, proton + FMN; Riboflavin-5-phosphate | chloroplast | 3.6.1.18 | ATSah_0_2G42220 | -
R00161: FAD synthase; 2.7.7.2 | Adenosine 5-triphosphate + H+, proton + FMN; Riboflavin-5-phosphate → Diphosphate, Pyrophosphate + FAD; Flavin adenine dinucleotide | chloroplast | 2.7.7.2 | - | -
R09520: FADH2:NADP+ oxidoreductase | NADPH + H+, proton + FAD; Flavin adenine dinucleotide ⇌ NADP+ + FADH2 | chloroplast | 1.5.1.30, 1.5.1.45 | unknown gene | -
R00549: riboflavin kinase; 2.7.1.26 | Adenosine 5-triphosphate + H+, proton + Riboflavin → Adenosine 5-diphosphate + FMN; Riboflavin-5-phosphate | chloroplast | 2.7.1.26 | - | -
R00066: riboflavin synthase; 2.5.1.9 | 2 6,7-Dimethyl-8-(D-ribityl)lumazine → 5-Amino-6-(1-D-ribitylamino)uracil + Riboflavin | chloroplast | 2.5.1.9 | ATSah_0_2G21900 | -
Tr_riboflav: riboflavin transporter | Riboflavin [chloroplast] → Riboflavin [cytosol] | several | - | - | -

Genes: ATSah_0_5G62420, ATSah_0_4G19500, ATSah_0_2G23480, ATSah_0_4G28640, ATSah_0_2G21900, ATSah_0_2G42220